AGORA2 Helicobacter pylori Puno135: Methane metabolism
Organism: Helicobacter pylori Puno135
3 reactions and 2 genes.
Reactions are grouped by the subsystem they have in other AGORA2 strains.

1. alpha,beta-Dihydroxyethyl-TPP:formaldehyde glycolaldehydetransferase (FALDGAT)
   alpha,beta-Dihydroxyethyl-ThDP + formaldehyde ⇌ glycerone + H+ + Thiamine diphosphate  (cytoplasm)
   Genes: WP_014537068.1

2. D-Xylulose-5-phosphate:formaldehyde glycolaldehydetransferase (X5PGAT)
   formaldehyde + D-xylulose 5-phosphate(2-) ⇌ glycerone + Glyceraldehyde 3-phosphate  (cytoplasm)
   Genes: WP_014537068.1

3. 5,10-Methylenetetrahydromethanopterin: NADP+ Oxidoreductase (MTHMOR)
   5,10-Methylenetetrahydromethanopterin + NADP+ ⇌ 5,10-Methenyl-5,6,7,8-tetrahydromethanopterin + NADPH  (cytoplasm)
   Genes: WP_001169347.1

Genes: WP_014537068.1, WP_001169347.1